Phenylalanine, tyrosine and tryptophan biosynthesis in Acidobacterium capsulatum ATCC 51196
Subsystem of KBase model GCF_000022565.1, a genome-scale metabolic model of Acidobacterium capsulatum ATCC 51196. It holds 18 reactions and 16 genes.
The model file names no subsystems; reactions are grouped by the subsystem or pathway that their identifiers have in BiGG, VMH, KEGG or MetaCyc, so a group may be only a fragment of its pathway.

- H2O + Phosphoenolpyruvate + D-Erythrose4-phosphate -> Phosphate + DAHP in the cytosol. Phosphoenolpyruvate:D-erythrose-4-phosphate C-(1-carboxyvinyl)transferase (phosphate hydrolysing, 2-carboxy-2-oxoethyl-forming) (EC 2.5.1.54, 4.1.2.15), encoded by ACP_RS08480 and ACP_RS06090 and ACP_RS13115. KEGG R01826.
- DAHP -> Phosphate + 5-Dehydroquinate in the cytosol. 2-Dehydro-3-deoxy-D-arabino-heptonate 7-phosphate phosphate-lyase (cyclyzing) (EC 4.2.3.4), encoded by ACP_RS14885. KEGG R03083.
- 5-Dehydroquinate -> H2O + 3-Dehydroshikimate in the cytosol. 3-Dehydroquinate hydro-lyase (EC 4.2.1.10), no gene assigned. KEGG R03084.
- NADPH + H+ + 3-Dehydroshikimate -> NADP + Shikimate in the cytosol. Shikimate:NADP+ 3-oxidoreductase (EC 1.1.1.25, 1.1.1.282), no gene assigned. KEGG R02413.
- ATP + Shikimate <-> ADP + H+ + 3-phosphoshikimate in the cytosol. ATP:shikimate 3-phosphotransferase (EC 2.7.1.71), encoded by ACP_RS04540. KEGG R02412.
- Phosphoenolpyruvate + 3-phosphoshikimate <-> Phosphate + 5-O--1-Carboxyvinyl-3-phosphoshikimate in the cytosol. Phosphoenolpyruvate:3-phosphoshikimate 5-O-(1-carboxyvinyl)-transferase (EC 2.5.1.19), encoded by ACP_RS00785. KEGG R03460.
- 5-O--1-Carboxyvinyl-3-phosphoshikimate -> Phosphate + Chorismate in the cytosol. 5-O-(1-Carboxyvinyl)-3-phosphoshikimate phosphate-lyase (chorismate-forming) (EC 4.2.3.5), encoded by ACP_RS14845. KEGG R01714.
- L-Glutamine + Chorismate -> Pyruvate + L-Glutamate + H+ + Anthranilate in the cytosol. Chorismate pyruvate-lyase (amino-accepting) (EC 4.1.3.27), encoded by ACP_RS13705 and ACP_RS13720. KEGG R00986.
- Anthranilate + PRPP -> PPi + H+ + N-5-phosphoribosyl-anthranilate in the cytosol. N-(5-Phospho-D-ribosyl)anthranilate:pyrophosphate phosphoribosyl-transferase (EC 2.4.2.18), encoded by ACP_RS12350. KEGG R01073.
- N-5-phosphoribosyl-anthranilate <-> 1-(2-carboxyphenylamino)-1-deoxyribulose 5-phosphate in the cytosol. N-(5-Phospho-beta-D-ribosyl)anthranilate ketol-isomerase (EC 5.3.1.24), encoded by ACP_RS08500. KEGG R03509.
- H+ + 1-(2-carboxyphenylamino)-1-deoxyribulose 5-phosphate -> H2O + CO2 + Indoleglycerol phosphate in the cytosol. 1-(2-Carboxyphenylamino)-1-deoxy-D-ribulose-5-phosphate carboxy-lyase(cyclizing) (EC 4.1.1.48), encoded by ACP_RS08505. KEGG R03508.
- Indoleglycerol phosphate <-> Glyceraldehyde3-phosphate + indol in the cytosol. (1S,2R)-1-C-(indol-3-yl)glycerol 3-phosphate D-glyceraldehyde-3-phosphate-lyase (EC 4.1.2.8, 4.2.1.20), encoded by ACP_RS08490 and ACP_RS08495. KEGG R02340.
- L-Serine + indol -> H2O + L-Tryptophan in the cytosol. L-serine hydro-lyase (adding indole; L-tryptophan-forming) (EC 4.2.1.122, 4.2.1.20), encoded by ACP_RS08490 and ACP_RS08495. KEGG R00674.
- NH3 + Chorismate -> H2O + Pyruvate + H+ + Anthranilate in the cytosol. chorismate pyruvate-lyase (amino-accepting; anthranilate-forming) (EC 4.1.3.27), encoded by ACP_RS13705 and ACP_RS13720. KEGG R00985.
- Chorismate -> Prephenate in the cytosol. Chorismate pyruvatemutase (EC 5.4.99.5), no gene assigned. KEGG R01715.
- NAD + Prephenate -> NADH + CO2 + p-hydroxyphenylpyruvate in the cytosol. Prephenate:NAD+ oxidoreductase(decarboxylating) (EC 1.3.1.12), encoded by ACP_RS08475. KEGG R01728.
- NADP + Prephenate -> NADPH + CO2 + p-hydroxyphenylpyruvate in the cytosol. Prephenate:NADP+ oxidoreductase(decarboxylating) (EC 1.3.1.13), encoded by ACP_RS08475. KEGG R01730.
- H+ + Prephenate -> H2O + CO2 + Phenylpyruvate in the cytosol. prephenate hydro-lyase (decarboxylating; phenylpyruvate-forming) (EC 4.2.1.51, 4.2.1.91), encoded by ACP_RS02935. KEGG R01373.

Genes: ACP_RS08490, ACP_RS08495, ACP_RS04540, ACP_RS08475, ACP_RS14885, ACP_RS13705, ACP_RS13720, ACP_RS02935, ACP_RS14845, ACP_RS08500, ACP_RS12350, ACP_RS00785, ACP_RS08480, ACP_RS06090, ACP_RS13115, ACP_RS08505